A KEGG organism pathway
Organism: Streptococcus salivarius JIM8777 (Prokaryotes > Bacteria > Bacilli > Streptococcus)
Genes are placed on KEGG's reference pathway by orthology. The organism may not use every step.

Reaction sequence 1
Step 1: Chorismate => Anthranilate. Chorismate + Ammonia <=> Anthranilate + Pyruvate + H2O (R00985, EC 4.1.3.27). Catalysed by anthranilate synthase component I: trpE (SALIVA_1651); anthranilate synthase component II: trpG (SALIVA_1650). Alternatively: Chorismate + L-Glutamine <=> Anthranilate + Pyruvate + L-Glutamate (R00986, EC 4.1.3.27). Catalysed by anthranilate synthase component I: trpE; anthranilate synthase component II: trpG.
Step 2: Anthranilate <=> N-(5-Phospho-D-ribosyl)anthranilate. N-(5-Phospho-D-ribosyl)anthranilate + Diphosphate <=> Anthranilate + 5-Phospho-alpha-D-ribose 1-diphosphate (R01073, EC 2.4.2.18). Catalysed by anthranilate phosphoribosyltransferase: trpD (SALIVA_1649).
Step 3: N-(5-Phospho-D-ribosyl)anthranilate <=> 1-(2-Carboxyphenylamino)-1-deoxy-D-ribulose 5-phosphate (R03509, EC 5.3.1.24). Catalysed by phosphoribosylanthranilate isomerase: trpF (SALIVA_1647).
Step 4: 1-(2-Carboxyphenylamino)-1-deoxy-D-ribulose 5-phosphate <=> Indoleglycerol phosphate. 1-(2-Carboxyphenylamino)-1-deoxy-D-ribulose 5-phosphate <=> Indoleglycerol phosphate + CO2 + H2O (R03508, EC 4.1.1.48). Catalysed by indole-3-glycerol phosphate synthase: trpC (SALIVA_1648).
Step 5: Indoleglycerol phosphate <=> L-Tryptophan. L-Serine + Indoleglycerol phosphate <=> L-Tryptophan + D-Glyceraldehyde 3-phosphate + H2O (R02722, EC 4.2.1.20). Catalysed by tryptophan synthase alpha chain: trpA (SALIVA_1645); tryptophan synthase beta chain: trpB (SALIVA_1646).

Reaction sequence 2 (genes listed for only part of it)
Step 1: Phosphoenolpyruvate + D-Erythrose 4-phosphate => 2-Dehydro-3-deoxy-D-arabino-heptonate 7-phosphate. Phosphoenolpyruvate + D-Erythrose 4-phosphate + H2O <=> 2-Dehydro-3-deoxy-D-arabino-heptonate 7-phosphate + Orthophosphate (R01826, EC 2.5.1.54). Catalysed by 3-deoxy-7-phosphoheptulonate synthase: aroF (SALIVA_1798), SALIVA_1799.
Step 2: 2-Dehydro-3-deoxy-D-arabino-heptonate 7-phosphate => 3-Dehydroquinate. 2-Dehydro-3-deoxy-D-arabino-heptonate 7-phosphate <=> 3-Dehydroquinate + Orthophosphate (R03083, EC 4.2.3.4). Catalysed by 3-dehydroquinate synthase: aroB (SALIVA_0651).
Step 3: 3-Dehydroquinate <=> 3-Dehydroshikimate. 3-Dehydroquinate <=> 3-Dehydroshikimate + H2O (R03084, EC 4.2.1.10). Catalysed by 3-dehydroquinate dehydratase I: aroD (SALIVA_0649).
Step 4: 3-Dehydroshikimate <=> Shikimate. Reaction R02413. No gene is listed for this step.
Step 5: Shikimate => Shikimate 3-phosphate. ATP + Shikimate <=> ADP + Shikimate 3-phosphate (R02412, EC 2.7.1.71). Catalysed by shikimate kinase: aroK (SALIVA_0657).
Step 6: Shikimate 3-phosphate <=> 5-O-(1-Carboxyvinyl)-3-phosphoshikimate. Phosphoenolpyruvate + Shikimate 3-phosphate <=> Orthophosphate + 5-O-(1-Carboxyvinyl)-3-phosphoshikimate (R03460, EC 2.5.1.19). Catalysed by 3-phosphoshikimate 1-carboxyvinyltransferase: aroA (SALIVA_0656).
Step 7: 5-O-(1-Carboxyvinyl)-3-phosphoshikimate => Chorismate. 5-O-(1-Carboxyvinyl)-3-phosphoshikimate <=> Chorismate + Orthophosphate (R01714, EC 4.2.3.5). Catalysed by chorismate synthase: aroC (SALIVA_0652).

Reaction sequence 3
Step 1: Chorismate <=> Prephenate (R01715, EC 5.4.99.5). Catalysed by chorismate mutase: SALIVA_0904.
Step 2: Prephenate => Phenylpyruvate. Prephenate <=> Phenylpyruvate + H2O + CO2 (R01373, EC 4.2.1.51). Catalysed by prephenate dehydratase: pheA (SALIVA_0658).
Step 3: Phenylpyruvate <=> L-Phenylalanine. L-Phenylalanine + 2-Oxoglutarate <=> Phenylpyruvate + L-Glutamate (R00694, EC 2.6.1.9). Catalysed by histidinol-phosphate aminotransferase: hisC (SALIVA_0840).

Reaction sequence 4
Step 1: Chorismate <=> Prephenate. Reaction R01715 (SALIVA_0904), as in step 1 of reaction sequence 3.
Step 2: Prephenate <=> 3-(4-Hydroxyphenyl)pyruvate. Prephenate + NAD+ <=> 3-(4-Hydroxyphenyl)pyruvate + CO2 + NADH + H+ (R01728, EC 1.3.1.12). Catalysed by prephenate dehydrogenase: tyrA (SALIVA_0653).
Step 3: 3-(4-Hydroxyphenyl)pyruvate <=> L-Tyrosine. L-Tyrosine + 2-Oxoglutarate <=> 3-(4-Hydroxyphenyl)pyruvate + L-Glutamate (R00734, EC 2.6.1.9). Catalysed by histidinol-phosphate aminotransferase: hisC.

Further reactions
- L-Arogenate => L-Phenylalanine. L-Arogenate <=> L-Phenylalanine + H2O + CO2 (R00691, EC 4.2.1.51). Catalysed by prephenate dehydratase: pheA.
- Indoleglycerol phosphate <=> Indole. Indoleglycerol phosphate <=> Indole + D-Glyceraldehyde 3-phosphate (R02340, EC 4.2.1.20). Catalysed by tryptophan synthase alpha chain: trpA; tryptophan synthase beta chain: trpB.
- Indole => L-Tryptophan. L-Serine + Indole <=> L-Tryptophan + H2O (R00674, EC 4.2.1.20). Catalysed by tryptophan synthase alpha chain: trpA; tryptophan synthase beta chain: trpB.

Compounds on the reference map, across all species
Phosphoenolpyruvate; L-Tryptophan; L-Phenylalanine; L-Tyrosine; Anthranilate; 5-Phospho-alpha-D-ribose 1-diphosphate; Phenylpyruvate; 3,4-Dihydroxybenzoate; Chorismate; Prephenate; D-Erythrose 4-phosphate; Quinate; D-Fructose 1,6-bisphosphate; L-Aspartate 4-semialdehyde; Indole; Shikimate; 3-Hydroxybenzoate; L-Arogenate; 3-Dehydroquinate; D-Fructose 1-phosphate; 3-(4-Hydroxyphenyl)pyruvate; 5-O-(1-Carboxyvinyl)-3-phosphoshikimate; 1-(2-Carboxyphenylamino)-1-deoxy-D-ribulose 5-phosphate; 3-Dehydroshikimate; Shikimate 3-phosphate; Indoleglycerol phosphate; N-(5-Phospho-D-ribosyl)anthranilate; 2-Dehydro-3-deoxy-D-arabino-heptonate 7-phosphate; 6-Deoxy-5-ketofructose 1-phosphate; 2-Amino-3,7-dideoxy-D-threo-hept-6-ulosonic acid; L-Homophenylalanine; 2-Oxo-4-phenylbutyric acid; 2-Benzylmalic acid; 3-Benzylmalic acid; (4R,5R)-4,5-Dihydroxycyclohexa-1(6),2-diene-1-carboxylate

The pathway described above: Phenylalanine, tyrosine and tryptophan biosynthesis - Streptococcus salivarius JIM8777
KEGG pathway stj00400
Class: Metabolism > Amino acid metabolism

Modules complete in this genome
- Tryptophan biosynthesis, chorismate => tryptophan (M00023)

Related pathways
- Glycolysis / Gluconeogenesis; Pentose phosphate pathway; Ubiquinone and other terpenoid-quinone biosynthesis; Tyrosine metabolism; Phenylalanine metabolism; Benzoate degradation; Tryptophan metabolism; Folate biosynthesis
